AGORA 1.03 Gemella morbillorum M424: Fatty acid oxidation
Organism: Gemella morbillorum M424
6 reactions and 1 gene.

1. acetyl-CoA C-acyltransferase (butanoyl-CoA) (r), EC 2.3.1.16, 2.3.1.9
   Acetyl-CoA + Butanoyl-CoA <=> 3-Oxohexanoyl-CoA + Coenzyme A  (cytosol)
   Genes: g.2334.peg.23 or g.2334.peg.23

2. acetyl-CoA C-acyltransferase (hexanoyl-CoA) (r), EC 2.3.1.9
   Acetyl-CoA + Hexanoyl-CoA (n-C6:0CoA) <=> 3-Oxooctanoyl-CoA + Coenzyme A  (cytosol)
   Genes: g.2334.peg.23

3. acetyl-CoA C-acyltransferase (octanoyl-CoA) (r), EC 2.3.1.16, 2.3.1.9
   Acetyl-CoA + Octanoyl-CoA (n-C8:0CoA) <=> 3-Oxodecanoyl-CoA + Coenzyme A  (cytosol)
   Genes: g.2334.peg.23

4. acetyl-CoA C-acyltransferase (decanoyl-CoA) (r), EC 2.3.1.9
   Acetyl-CoA + Decanoyl-CoA (n-C10:0CoA) <=> 3-Oxododecanoyl-CoA + Coenzyme A  (cytosol)
   Genes: g.2334.peg.23

5. acetyl-CoA C-acyltransferase (dodecanoyl-CoA) (r), EC 2.3.1.16, 2.3.1.9
   Acetyl-CoA + Dodecanoyl-CoA (n-C12:0CoA) <=> 3-Oxotetradecanoyl-CoA + Coenzyme A  (cytosol)
   Genes: g.2334.peg.23

6. acetyl-CoA C-acyltransferase (tetradecanoyl-CoA) (r), EC 2.3.1.155, 2.3.1.16, 2.3.1.9
   Acetyl-CoA + Tetradecanoyl-CoA (n-C14:0CoA) <=> 3-oxopalmitoyl-CoA(4-) + Coenzyme A  (cytosol)
   Genes: g.2334.peg.23